Glycerophospholipid metabolism in Ligilactobacillus ruminis ATCC 25644
Subsystem of 525362.39 (emmamglass/ProbioticsAndWomensHealth), a genome-scale metabolic model of Ligilactobacillus ruminis ATCC 25644. It holds 9 reactions and 12 genes.
The model file names no subsystems; reactions are grouped by the subsystem or pathway that their identifiers have in BiGG, VMH, KEGG or MetaCyc, so a group may be only a fragment of its pathway.
Gene identifiers with a prefix, such as lrm:LRC_08610, appear to be sequence matches in KEGG and can belong to other species.

- CTP + 1,2-diacyl-sn-glycerol 3-phosphate <=> CDP-diacylglycerol + PPi in the cytosol. CTP:phosphatidate cytidyltransferase (EC 2.7.7.41), encoded by lrm:LRC_08610.
- Glycerol-3-phosphate + CDP-diacylglycerol <=> Phosphatidylglycerophosphate + CMP + H+ in the cytosol. CDPdiacylglycerol:sn-glycerol-3-phosphate 3-phosphatidyltransferase (EC 2.7.8.5), encoded by lrm:LRC_07850.
- 2 Phosphatidylglycerol <=> Cardiolipin + Glycerol in the cytosol. cardiolipin synthase (EC 2.7.8.-), encoded by anr:Ana3638_18280 or lrm:LRC_13070 or kan:IMCC3317_19610 or blab:EYS05_02490.
- Glycerophosphoethanolamine + H2O => Glycerol-3-phosphate + Aminoethanol + H+ in the cytosol. Glycerophosphodiester phosphodiesterase (Glycerophosphoethanolamine) (EC 3.1.4.2, 3.1.4.46), encoded by bths:CNY62_10910 or lrm:LRC_13330 or lrm:LRC_16920.
- NAD + Glycerol-3-phosphate <=> NADH + H+ + Glycerone-phosphate in the cytosol. 1.1.1.8-RXN (EC 1.1.1.94), encoded by lrm:LRC_06880.
- NADP + Glycerol-3-phosphate <=> NADPH + H+ + Glycerone-phosphate in the cytosol. Glycerol-3-Phosphate Dehydrogenase (Nad(P)+)-(Nadp) (EC 1.1.1.94), encoded by lrm:LRC_06880.
- Glycerophosphocholine + H2O => Choline + H+ + Glycerol-3-phosphate in the cytosol. Sn-Glycero-3-Phosphocholine Glycerophosphohydrolase (EC 3.1.4.2, 3.1.4.46), encoded by bths:CNY62_10910 or lrm:LRC_13330 or lrm:LRC_16920.
- H+ + ps_BS <=> Phosphatidylethanolamine + CO2 in the cytosol. Phsophatidyl-L-serine carboxy-lyase (EC 4.1.1.65), encoded by ere:EUBREC_2565.
- Phosphocholine + CTP <=> CDPcholine + PPi in the cytosol. Cholinephosphate Cytidylyltransferase (EC 2.7.7.15), encoded by lrm:LRC_15560.